Path2Models BMID000000140969: Biosynthesis of vancomycin group antibiotics
Organism: Desulfitobacterium hafniense (strain Y51)
1 reaction and 2 genes.
The model assigns no subsystems; reactions are grouped by the KEGG pathway of their KEGG reaction, so a group may be only a fragment of its pathway. Arrows are two-way because the pipeline did not curate directions.

- H2O + dTDP-4-dehydro-6-deoxy-alpha-D-glucose <=> dTDP-alpha-D-glucose in the intracellular. dTDPglucose 4,6-hydro-lyase (EC 4.2.1.46), encoded by DSY3316 or DSY4440. KEGG R06513.

Genes: DSY3316, DSY4440